Pyruvate metabolism in Fusobacterium necrophorum (metagenomic species pangenome msp_0574c)
Subsystem of Gut microbiome atlas model msp_0574c, a genome-scale metabolic model of Fusobacterium necrophorum (metagenomic species pangenome msp_0574c). It holds 15 reactions.
The model file names no subsystems; reactions are grouped by the subsystem or pathway that their identifiers have in BiGG, VMH, KEGG or MetaCyc, so a group may be only a fragment of its pathway.

1. (S)-Malate:NADP+ oxidoreductase(oxaloacetate-decarboxylating), EC 1.1.1.38, 1.1.1.39, 1.1.1.40, 4.1.1.3
   NAD + L-Malate ⇌ NADH + CO2 + Pyruvate  (cytosol)

2. ATP:pyruvate,water phosphotransferase, EC 2.7.9.2
   H2O + ATP + Pyruvate → Phosphate + AMP + Phosphoenolpyruvate + H+  (cytosol)

3. ATP:pyruvate,orthophosphate phosphotransferase, EC 2.7.9.1
   PPi + AMP + Phosphoenolpyruvate → ATP + Phosphate + Pyruvate + H+  (cytosol)

4. Acetyl-CoA:formate C-acetyltransferase, EC 2.3.1.54
   CoA + Pyruvate → Acetyl-CoA + Formate  (cytosol)

5. Acetyl-CoA:propanoate CoA-transferase, EC 2.8.3.1
   Acetyl-CoA + Propionate ⇌ Acetate + Propionyl-CoA  (cytosol)

6. Pyruvate:ferricytochrome-b1 oxidoreductase, EC 1.2.2.2
   CO2 + Acetate + 2 H+ + Ferrocytochrome b1 → H2O + Pyruvate + Ferricytochrome b1  (cytosol)

7. (S)-Malate:NADP+ oxidoreductase(oxaloacetate-decarboxylating), EC 1.1.1.38, 1.1.1.39, 1.1.1.40, 4.1.1.3
   NADP + L-Malate ⇌ NADPH + CO2 + Pyruvate  (cytosol)

8. (R)-Lactate:NAD+ oxidoreductase, EC 1.1.1.28
   NADH + Pyruvate + H+ → NAD + D-Lactate  (cytosol)

9. Orthophosphate:oxaloacetate carboxyl-lyase (phosphorylating), EC 4.1.1.31
   H2O + CO2 + Phosphoenolpyruvate → Phosphate + Oxaloacetate + 2 H+  (cytosol)

10. Oxaloacetate carboxy-lyase, EC 4.1.1.3
   Oxaloacetate + H+ → CO2 + Pyruvate  (cytosol)

11. NTP:pyruvate O2-phosphotransferase, EC 2.7.1.40
   Phosphoenolpyruvate + NDP → Pyruvate + NTP  (cytosol)

12. (S)-lactaldehyde:NAD+ oxidoreductase, EC 1.2.1.21, 1.2.1.22
   H2O + NAD + L-Lactaldehyde → NADH + 2 H+ + L-Lactate  (cytosol)

13. S-(2-Hydroxyacyl)glutathione hydrolase, EC 3.1.2.6
   H2O + (R)-S-Lactoylglutathione → GSH + H+ + D-Lactate  (cytosol)

14. (R)-S-Lactoylglutathione methylglyoxal-lyase (isomerizing), EC 4.4.1.5
   (R)-S-Lactoylglutathione → GSH + 2-Oxopropanal  (cytosol)

15. Pyruvaldehyde:NAD+ oxidoreductase, EC 1.2.1.22, 1.2.1.23
   H2O + NAD + 2-Oxopropanal → NADH + Pyruvate + 2 H+  (cytosol)